# Cardiolipin Biosynthesis CL(13:0/a-17:0/18:0/20:0) (SMP0624039)

Organism: Rattus norvegicus
Category: Metabolite Pathway / Metabolic
Propagated by homology from SMP0196747

## Summary
Cardiolipin (CL) is an important component of the inner mitochondrial membrane where it constitutes about 20% of the total lipid composition. It is essential for the optimal function of numerous enzymes that are involved in mitochondrial energy metabolism (Wikipedia). Cardiolipin biosynthesis occurs mainly in the mitochondria, but there also exists an alternative synthesis route for CDP-diacylglycerol that takes place in the endoplasmic reticulum. This second route may supplement this pathway. All membrane-localized enzymes are coloured dark green in the image. First, dihydroxyacetone phosphate (or glycerone phosphate) from glycolysis is used by the cytosolic enzyme glycerol-3-phosphate dehydrogenase [NAD(+)] to synthesize sn-glycerol 3-phosphate. Second, the mitochondrial outer membrane enzyme glycerol-3-phosphate acyltransferase esterifies an acyl-group to the sn-1 position of sn-glycerol 3-phosphate to form 1-acyl-sn-glycerol 3-phosphate (lysophosphatidic acid or LPA). Third, the enzyme 1-acyl-sn-glycerol-3-phosphate acyltransferase converts LPA into phosphatidic acid (PA or 1,2-diacyl-sn-glycerol 3-phosphate) by esterifying an acyl-group to the sn-2 position of the glycerol backbone. PA is then transferred to the inner mitochondrial membrane to continue cardiolipin synthesis. Fourth, magnesium-dependent phosphatidate cytidylyltransferase catalyzes the conversion of PA into CDP-diacylglycerol. Fifth, CDP-diacylglycerol--glycerol-3-phosphate 3-phosphatidyltransferase synthesizes phosphatidylglycerophosphate (PGP). Sixth, phosphatidylglycerophosphatase and protein-tyrosine phosphatase dephosphorylates PGP to form phosphatidylglycerol (PG). Last, cardiolipin synthase catalyzes the synthesis of cardiolipin by transferring a phosphatidyl group from a second CDP-diacylglycerol to PG. It requires a divalent metal cation cofactor.

## References
PMID 15057822, PMID 22673903, PMID 15489334, PMID 15632090